# Fatty acid metabolism - Dolichospermum compactum
KEGG pathway dcm01212
Organism: Dolichospermum compactum (Prokaryotes > Bacteria > Cyanobacteriota > Dolichospermum)
Genes are placed on KEGG's reference pathway by orthology. The organism may not use every step.
Only part of this genome's gene assignments is listed here.
Class: Pathway map

## Fatty acid biosynthesis, elongation (module M00083, complete in this genome)
Step 1: Acetyl-[acyl-carrier protein] + Malonyl-[acyl-carrier protein] => Acetoacetyl-[acp]. Acetyl-[acyl-carrier protein] + Malonyl-[acyl-carrier protein] <=> Acetoacetyl-[acp] + CO2 + Acyl-carrier protein (R04355, EC 2.3.1.179). Catalysed by 3-oxoacyl-[acyl-carrier-protein] synthase II: NIES806_29320, NIES806_42430.
Step 2: Acetoacetyl-[acp] => (3R)-3-Hydroxybutanoyl-[acyl-carrier protein]. (3R)-3-Hydroxybutanoyl-[acyl-carrier protein] + NADP+ <=> Acetoacetyl-[acp] + NADPH + H+ (R04533, EC 1.1.1.100). Catalysed by 3-oxoacyl-[acyl-carrier protein] reductase: NIES806_02880, NIES806_21370.
Step 3: (3R)-3-Hydroxybutanoyl-[acyl-carrier protein] => But-2-enoyl-[acyl-carrier protein]. (3R)-3-Hydroxybutanoyl-[acyl-carrier protein] <=> But-2-enoyl-[acyl-carrier protein] + H2O (R04428, EC 4.2.1.59). Catalysed by 3-hydroxyacyl-[acyl-carrier-protein] dehydratase: NIES806_13750.
Step 4: But-2-enoyl-[acyl-carrier protein] => Butyryl-[acp]. Butyryl-[acp] + NAD+ <=> But-2-enoyl-[acyl-carrier protein] + NADH + H+ (R04429, EC 1.3.1.9). Catalysed by enoyl-[acyl-carrier protein] reductase I: NIES806_34450. Alternatively: Butyryl-[acp] + NADP+ <=> But-2-enoyl-[acyl-carrier protein] + NADPH + H+ (R04430, EC 1.3.1.10). Catalysed by enoyl-[acyl-carrier protein] reductase I: NIES806_34450.
Step 5: Butyryl-[acp] + Malonyl-[acyl-carrier protein] => 3-Oxohexanoyl-[acp]. Butyryl-[acp] + Malonyl-[acyl-carrier protein] <=> 3-Oxohexanoyl-[acp] + CO2 + Acyl-carrier protein (R04952, EC 2.3.1.179). Catalysed by 3-oxoacyl-[acyl-carrier-protein] synthase II: NIES806_29320, NIES806_42430.
Step 6: 3-Oxohexanoyl-[acp] => (3R)-3-Hydroxyhexanoyl-[acyl-carrier protein]. (3R)-3-Hydroxyhexanoyl-[acyl-carrier protein] + NADP+ <=> 3-Oxohexanoyl-[acp] + NADPH + H+ (R04953, EC 1.1.1.100). Catalysed by 3-oxoacyl-[acyl-carrier protein] reductase: NIES806_02880, NIES806_21370.
Step 7: (3R)-3-Hydroxyhexanoyl-[acyl-carrier protein] => trans-Hex-2-enoyl-[acp]. (3R)-3-Hydroxyhexanoyl-[acyl-carrier protein] <=> trans-Hex-2-enoyl-[acp] + H2O (R04954, EC 4.2.1.59). Catalysed by 3-hydroxyacyl-[acyl-carrier-protein] dehydratase: NIES806_13750.
Step 8: trans-Hex-2-enoyl-[acp] => Hexanoyl-[acp]. Hexanoyl-[acp] + NAD+ <=> trans-Hex-2-enoyl-[acp] + NADH + H+ (R04955, EC 1.3.1.9). Catalysed by enoyl-[acyl-carrier protein] reductase I: NIES806_34450. Alternatively: Hexanoyl-[acp] + NADP+ <=> trans-Hex-2-enoyl-[acp] + NADPH + H+ (R04956, EC 1.3.1.10). Catalysed by enoyl-[acyl-carrier protein] reductase I: NIES806_34450.
Step 9: Hexanoyl-[acp] + Malonyl-[acyl-carrier protein] => 3-Oxooctanoyl-[acp]. Hexanoyl-[acp] + Malonyl-[acyl-carrier protein] <=> 3-Oxooctanoyl-[acp] + CO2 + Acyl-carrier protein (R04957, EC 2.3.1.179). Catalysed by 3-oxoacyl-[acyl-carrier-protein] synthase II: NIES806_29320, NIES806_42430.
Step 10: 3-Oxooctanoyl-[acp] => (3R)-3-Hydroxyoctanoyl-[acyl-carrier protein]. (3R)-3-Hydroxyoctanoyl-[acyl-carrier protein] + NADP+ <=> 3-Oxooctanoyl-[acp] + NADPH + H+ (R04536, EC 1.1.1.100). Catalysed by 3-oxoacyl-[acyl-carrier protein] reductase: NIES806_02880, NIES806_21370.
Step 11: (3R)-3-Hydroxyoctanoyl-[acyl-carrier protein] => trans-Oct-2-enoyl-[acp]. (3R)-3-Hydroxyoctanoyl-[acyl-carrier protein] <=> trans-Oct-2-enoyl-[acp] + H2O (R04537, EC 4.2.1.59). Catalysed by 3-hydroxyacyl-[acyl-carrier-protein] dehydratase: NIES806_13750.
Step 12: trans-Oct-2-enoyl-[acp] => Octanoyl-[acp]. Octanoyl-[acp] + NAD+ <=> trans-Oct-2-enoyl-[acp] + NADH + H+ (R04958, EC 1.3.1.9). Catalysed by enoyl-[acyl-carrier protein] reductase I: NIES806_34450. Alternatively: Octanoyl-[acp] + NADP+ <=> trans-Oct-2-enoyl-[acp] + NADPH + H+ (R04959, EC 1.3.1.10). Catalysed by enoyl-[acyl-carrier protein] reductase I: NIES806_34450.
Step 13: Octanoyl-[acp] + Malonyl-[acyl-carrier protein] => 3-Oxodecanoyl-[acp]. Octanoyl-[acp] + Malonyl-[acyl-carrier protein] <=> 3-Oxodecanoyl-[acp] + CO2 + Acyl-carrier protein (R04960, EC 2.3.1.179). Catalysed by 3-oxoacyl-[acyl-carrier-protein] synthase II: NIES806_29320, NIES806_42430.
Step 14: 3-Oxodecanoyl-[acp] => (3R)-3-Hydroxydecanoyl-[acyl-carrier protein]. (3R)-3-Hydroxydecanoyl-[acyl-carrier protein] + NADP+ <=> 3-Oxodecanoyl-[acp] + NADPH (R04534, EC 1.1.1.100). Catalysed by 3-oxoacyl-[acyl-carrier protein] reductase: NIES806_02880, NIES806_21370.
Step 15: (3R)-3-Hydroxydecanoyl-[acyl-carrier protein] => trans-Dec-2-enoyl-[acp]. (3R)-3-Hydroxydecanoyl-[acyl-carrier protein] <=> trans-Dec-2-enoyl-[acp] + H2O (R04535, EC 4.2.1.59). Catalysed by 3-hydroxyacyl-[acyl-carrier-protein] dehydratase: NIES806_13750.
Step 16: trans-Dec-2-enoyl-[acp] => Decanoyl-[acp]. Decanoyl-[acp] + NAD+ <=> trans-Dec-2-enoyl-[acp] + NADH + H+ (R04961, EC 1.3.1.9). Catalysed by enoyl-[acyl-carrier protein] reductase I: NIES806_34450. Alternatively: Decanoyl-[acp] + NADP+ <=> trans-Dec-2-enoyl-[acp] + NADPH + H+ (R04962, EC 1.3.1.10). Catalysed by enoyl-[acyl-carrier protein] reductase I: NIES806_34450.
Step 17: Decanoyl-[acp] + Malonyl-[acyl-carrier protein] => 3-Oxododecanoyl-[acp]. Decanoyl-[acp] + Malonyl-[acyl-carrier protein] <=> 3-Oxododecanoyl-[acp] + CO2 + Acyl-carrier protein (R04963, EC 2.3.1.179). Catalysed by 3-oxoacyl-[acyl-carrier-protein] synthase II: NIES806_29320, NIES806_42430.
Step 18: 3-Oxododecanoyl-[acp] => (3R)-3-Hydroxydodecanoyl-[acyl-carrier protein]. (3R)-3-Hydroxydodecanoyl-[acyl-carrier protein] + NADP+ <=> 3-Oxododecanoyl-[acp] + NADPH + H+ (R04964, EC 1.1.1.100). Catalysed by 3-oxoacyl-[acyl-carrier protein] reductase: NIES806_02880, NIES806_21370.
Step 19: (3R)-3-Hydroxydodecanoyl-[acyl-carrier protein] => trans-Dodec-2-enoyl-[acp]. (3R)-3-Hydroxydodecanoyl-[acyl-carrier protein] <=> trans-Dodec-2-enoyl-[acp] + H2O (R04965, EC 4.2.1.59). Catalysed by 3-hydroxyacyl-[acyl-carrier-protein] dehydratase: NIES806_13750.
Step 20: trans-Dodec-2-enoyl-[acp] => Dodecanoyl-[acyl-carrier protein]. Dodecanoyl-[acyl-carrier protein] + NAD+ <=> trans-Dodec-2-enoyl-[acp] + NADH + H+ (R04724, EC 1.3.1.9). Catalysed by enoyl-[acyl-carrier protein] reductase I: NIES806_34450. Alternatively: Dodecanoyl-[acyl-carrier protein] + NADP+ <=> trans-Dodec-2-enoyl-[acp] + NADPH + H+ (R04725, EC 1.3.1.10). Catalysed by enoyl-[acyl-carrier protein] reductase I: NIES806_34450.
Step 21: Dodecanoyl-[acyl-carrier protein] + Malonyl-[acyl-carrier protein] => 3-Oxotetradecanoyl-[acp]. Dodecanoyl-[acyl-carrier protein] + Malonyl-[acyl-carrier protein] <=> 3-Oxotetradecanoyl-[acp] + CO2 + Acyl-carrier protein (R04726, EC 2.3.1.179). Catalysed by 3-oxoacyl-[acyl-carrier-protein] synthase II: NIES806_29320, NIES806_42430.
Step 22: 3-Oxotetradecanoyl-[acp] => (3R)-3-Hydroxytetradecanoyl-[acyl-carrier protein]. (3R)-3-Hydroxytetradecanoyl-[acyl-carrier protein] + NADP+ <=> 3-Oxotetradecanoyl-[acp] + NADPH + H+ (R04566, EC 1.1.1.100). Catalysed by 3-oxoacyl-[acyl-carrier protein] reductase: NIES806_02880, NIES806_21370.
Step 23: (3R)-3-Hydroxytetradecanoyl-[acyl-carrier protein] => trans-Tetradec-2-enoyl-[acp]. (3R)-3-Hydroxytetradecanoyl-[acyl-carrier protein] <=> trans-Tetradec-2-enoyl-[acp] + H2O (R04568, EC 4.2.1.59). Catalysed by 3-hydroxyacyl-[acyl-carrier-protein] dehydratase: NIES806_13750.
Step 24: trans-Tetradec-2-enoyl-[acp] => Tetradecanoyl-[acp]. Tetradecanoyl-[acp] + NAD+ <=> trans-Tetradec-2-enoyl-[acp] + NADH + H+ (R04966, EC 1.3.1.9). Catalysed by enoyl-[acyl-carrier protein] reductase I: NIES806_34450. Alternatively: Tetradecanoyl-[acp] + NADP+ <=> trans-Tetradec-2-enoyl-[acp] + NADPH + H+ (R04967, EC 1.3.1.10). Catalysed by enoyl-[acyl-carrier protein] reductase I: NIES806_34450.
Step 25: Tetradecanoyl-[acp] + Malonyl-[acyl-carrier protein] => 3-Oxohexadecanoyl-[acp]. Tetradecanoyl-[acp] + Malonyl-[acyl-carrier protein] <=> 3-Oxohexadecanoyl-[acp] + CO2 + Acyl-carrier protein (R04968, EC 2.3.1.179). Catalysed by 3-oxoacyl-[acyl-carrier-protein] synthase II: NIES806_29320, NIES806_42430.
Step 26: 3-Oxohexadecanoyl-[acp] => (3R)-3-Hydroxypalmitoyl-[acyl-carrier protein]. (3R)-3-Hydroxypalmitoyl-[acyl-carrier protein] + NADP+ <=> 3-Oxohexadecanoyl-[acp] + NADPH + H+ (R04543, EC 1.1.1.100). Catalysed by 3-oxoacyl-[acyl-carrier protein] reductase: NIES806_02880, NIES806_21370.
Step 27: (3R)-3-Hydroxypalmitoyl-[acyl-carrier protein] => trans-Hexadec-2-enoyl-[acp]. (3R)-3-Hydroxypalmitoyl-[acyl-carrier protein] <=> trans-Hexadec-2-enoyl-[acp] + H2O (R04544, EC 4.2.1.59). Catalysed by 3-hydroxyacyl-[acyl-carrier-protein] dehydratase: NIES806_13750.
Step 28: trans-Hexadec-2-enoyl-[acp] => Hexadecanoyl-[acp]. Hexadecanoyl-[acp] + NAD+ <=> trans-Hexadec-2-enoyl-[acp] + NADH + H+ (R04969, EC 1.3.1.9). Catalysed by enoyl-[acyl-carrier protein] reductase I: NIES806_34450. Alternatively: Hexadecanoyl-[acp] + NADP+ <=> trans-Hexadec-2-enoyl-[acp] + NADPH + H+ (R04970, EC 1.3.1.10). Catalysed by enoyl-[acyl-carrier protein] reductase I: NIES806_34450.

## Fatty acid biosynthesis, initiation (module M00082, complete in this genome)
Step 1: Acetyl-CoA => Malonyl-CoA. ATP + Acetyl-CoA + HCO3- <=> ADP + Orthophosphate + Malonyl-CoA (R00742, EC 6.4.1.2). Catalysed by acetyl-CoA carboxylase, biotin carboxylase subunit: accC (NIES806_37630); acetyl-CoA carboxylase carboxyl transferase subunit alpha: NIES806_40190; acetyl-CoA carboxylase carboxyl transferase subunit beta: NIES806_35980; acetyl-CoA carboxylase biotin carboxyl carrier protein: NIES806_13220.
Step 2: Malonyl-CoA => Malonyl-[acyl-carrier protein]. Malonyl-CoA + Acyl-carrier protein <=> CoA + Malonyl-[acyl-carrier protein] (R01626, EC 2.3.1.39). Catalysed by [acyl-carrier-protein] S-malonyltransferase: NIES806_18360.
Step 3: From the substrate of step 1: Acetyl-CoA => Acetyl-[acyl-carrier protein]. Reaction R01624.
Step 4: Acetyl-[acyl-carrier protein] + Malonyl-[acyl-carrier protein] => Acetoacetyl-[acp]. Reaction R04355 (NIES806_29320, NIES806_42430), as in step 1 of module M00083.
* Alternative to steps 3-4: Acetyl-CoA + Malonyl-[acyl-carrier protein] => Acetoacetyl-[acp]. Acetyl-CoA + Malonyl-[acyl-carrier protein] <=> Acetoacetyl-[acp] + CoA + CO2 (R10707, EC 2.3.1.180). Catalysed by 3-oxoacyl-[acyl-carrier-protein] synthase III: NIES806_18350.

## Further reactions
* Hexadecanoic acid => Palmitoyl-CoA. ATP + Hexadecanoic acid + CoA <=> AMP + Palmitoyl-CoA + Diphosphate (R01280, EC 6.2.1.3). Catalysed by long-chain-fatty-acid---CoA ligase: NIES806_13930.
* Hexadecanoyl-[acp] => 3-Oxostearoyl-[acp]. Hexadecanoyl-[acp] + Malonyl-[acyl-carrier protein] <=> 3-Oxostearoyl-[acp] + Acyl-carrier protein + CO2 (R07762, EC 2.3.1.179). Catalysed by 3-oxoacyl-[acyl-carrier-protein] synthase II: NIES806_29320, NIES806_42430.
* 3-Oxostearoyl-[acp] => (3R)-3-Hydroxyoctadecanoyl-[acyl-carrier protein]. 3-Oxostearoyl-[acp] + NADPH + H+ <=> (3R)-3-Hydroxyoctadecanoyl-[acyl-carrier protein] + NADP+ (R07763, EC 1.1.1.100). Catalysed by 3-oxoacyl-[acyl-carrier protein] reductase: NIES806_02880, NIES806_21370.
* (3R)-3-Hydroxyoctadecanoyl-[acyl-carrier protein] => (2E)-Octadecenoyl-[acp]. (3R)-3-Hydroxyoctadecanoyl-[acyl-carrier protein] <=> (2E)-Octadecenoyl-[acp] + H2O (R07764, EC 2.3.1.-, 4.2.1.-). Catalysed by 3-hydroxyacyl-[acyl-carrier-protein] dehydratase: NIES806_13750.
* (2E)-Octadecenoyl-[acp] => Octadecanoyl-[acyl-carrier protein]. (2E)-Octadecenoyl-[acp] + NADH + H+ <=> Octadecanoyl-[acyl-carrier protein] + NAD+ (R07765, EC 1.3.1.9). Catalysed by enoyl-[acyl-carrier protein] reductase I: NIES806_34450.

## Modules complete in this genome
* beta-Oxidation, acyl-CoA synthesis (M00086)
* Fatty acid biosynthesis, initiation (M00082)
* Fatty acid biosynthesis, elongation (M00083)
